Glycine, serine, alanine, and threonine metabolism in Sulfolobus solfataricus P2
Subsystem of AGORA 1.03 Sulfolobus solfataricus P2, a genome-scale metabolic model of Sulfolobus solfataricus P2. It holds 17 reactions and 27 genes.

1. Aminoacetone:Oxygen Oxidoreductase (Deaminating) (Flavin-Containing), EC 1.4.3.21, 1.4.3.4, 1.4.3.6
   ammonioacetone + H2O + O2 → Hydrogen peroxide + methylglyoxal + Ammonium  (cytosol)
   Genes: g.637.peg.634

2. aspartate kinase, irreversible
   L-aspartate(1-) + ATP → 4-Phospho-L-aspartate + ADP  (cytosol)
   Genes: 273057.1.peg.796

3. aspartate-semialdehyde dehydrogenase, EC 1.2.1.11
   L-Aspartate 4-semialdehyde + NADP+ + phosphate ⇌ 4-Phospho-L-aspartate + H+ + NADPH  (cytosol)
   Genes: 273057.1.peg.1986 or 273057.1.peg.795

4. choline dehydrogenase, EC 1.1.1, 1.1.1.1
   Choline + NAD+ → betaine aldehyde + H+ + NADH  (cytosol)
   Genes: g.637.peg.1477 or g.637.peg.1264 or g.637.peg.1415 or g.637.peg.1257 or g.637.peg.1863 or g.637.peg.116 or g.637.peg.2408

5. glycerate dehydrogenase
   H+ + 3-hydroxypyruvate + NADH ⇌ D-glycerate + NAD+  (cytosol)
   Genes: g.637.peg.2733

6. homoserine dehydrogenase (NADH)
   L-homoserine + NAD+ ⇌ L-Aspartate 4-semialdehyde + H+ + NADH  (cytosol)
   Genes: 273057.1.peg.595

7. homoserine dehydrogenase (NADPH), EC 1.1.1.3
   L-homoserine + NADP+ ⇌ L-Aspartate 4-semialdehyde + H+ + NADPH  (cytosol)
   Genes: 273057.1.peg.595

8. homoserine kinase, EC 2.7.1.39
   ATP + L-homoserine → ADP + H+ + O-phosphonato-L-homoserine(2-)  (cytosol)
   Genes: 273057.1.peg.2151

9. Threonine Synthase, EC 4.2.3.1
   H2O + O-phosphonato-L-homoserine(2-) → phosphate + L-threonine  (cytosol)
   Genes: 273057.1.peg.446 or 273057.1.peg.797

10. L-Threonine Deaminase, EC 4.3.1.19
   L-threonine → 2-Oxobutanoate + Ammonium  (cytosol)
   Genes: 273057.1.peg.220

11. 3-Phospho-D-glycerateNAD+ 2-oxidoreductase
   3-Phospho-D-glycerate + NAD+ ⇌ 3-phosphonatooxypyruvate(3-) + H+ + NADH  (cytosol)
   Genes: 273057.1.peg.820

12. Phosphoserine Transaminase, EC 2.6.1.52
   3-phosphonatooxypyruvate(3-) + L-glutamate(1-) → 2-Oxoglutarate + O-Phospho-L-serine  (cytosol)
   Genes: 273057.1.peg.821

13. Phosphoserine Phosphatase (L-Serine), EC 3.1.3.3
   H2O + O-Phospho-L-serine → phosphate + L-serine  (cytosol)
   Genes: 273057.1.peg.855

14. Glycine Hydroxymethyltransferase, Reversible, EC 2.1.2.1
   L-serine + 5,6,7,8-Tetrahydrofolate ⇌ Glycine + H2O + 5,10-Methylenetetrahydrofolate  (cytosol)
   Genes: 273057.1.peg.483

15. glycine-cleavage complex, EC 1.4.4.2
   Glycine + H+ + Lipoylprotein → S-Aminomethyldihydrolipoylprotein + CO2  (cytosol)
   Genes: g.637.peg.2542 or g.637.peg.2682

16. glycine cleavage complex, EC 2.1.2.10
   S-Aminomethyldihydrolipoylprotein + 5,6,7,8-Tetrahydrofolate → Dihydrolipolprotein + 5,10-Methylenetetrahydrofolate + Ammonium  (cytosol)
   Genes: g.637.peg.1987 and g.637.peg.2107

17. glycine-cleavage complex, EC 1.8.1.4
   Dihydrolipolprotein + NAD+ → H+ + Lipoylprotein + NADH  (cytosol)
   Genes: (g.637.peg.759 or g.637.peg.59) or (unknown gene and g.637.peg.2107) or (g.637.peg.2682 and g.637.peg.2107 and g.637.peg.2542)